A KEGG organism pathway
Organism: Sagittula sp. P11 (Prokaryotes > Bacteria > Alphaproteobacteria > Sagittula)
The steps and any description are KEGG's general ones. This genome's genes are matched to them by orthology.

Reaction sequence 1
(1) L-Serine <=> O-Acetyl-L-serine. L-Serine + Acetyl-CoA <=> O-Acetyl-L-serine + CoA (R00586, EC 2.3.1.30). Catalysed by serine O-acetyltransferase: cysE (CDO87_01065), CDO87_10880, cysE (CDO87_16415).
(2) O-Acetyl-L-serine + Hydrogen sulfide => L-Cysteine. O-Acetyl-L-serine + Hydrogen sulfide <=> L-Cysteine + Acetate (R00897, EC 2.5.1.47). Catalysed by cysteine synthase: CDO87_00085, CDO87_11930.

Reaction sequence 2 (genes listed for only part of it)
(1) L-Aspartate => 4-Phospho-L-aspartate. ATP + L-Aspartate <=> ADP + 4-Phospho-L-aspartate (R00480, EC 2.7.2.4). Catalysed by aspartate kinase: CDO87_12125, CDO87_16150.
(2) 4-Phospho-L-aspartate => L-Aspartate 4-semialdehyde. L-Aspartate 4-semialdehyde + Orthophosphate + NADP+ <=> 4-Phospho-L-aspartate + NADPH + H+ (R02291, EC 1.2.1.11). Catalysed by aspartate-semialdehyde dehydrogenase: CDO87_08960.
(3) L-Aspartate 4-semialdehyde <=> L-Homoserine. L-Homoserine + NAD+ <=> L-Aspartate 4-semialdehyde + NADH + H+ (R01773, EC 1.1.1.3). Catalysed by homoserine dehydrogenase: CDO87_15870. Alternatively: L-Homoserine + NADP+ <=> L-Aspartate 4-semialdehyde + NADPH + H+ (R01775, EC 1.1.1.3). Catalysed by homoserine dehydrogenase: CDO87_15870.
(4) L-Homoserine <=> O-Succinyl-L-homoserine. Succinyl-CoA + L-Homoserine <=> CoA + O-Succinyl-L-homoserine (R01777, EC 2.3.1.46). Catalysed by homoserine O-succinyltransferase/O-acetyltransferase: CDO87_19790.
(5) O-Succinyl-L-homoserine => L-Cystathionine. Reaction R03260. No gene is listed for this step.
(6) From the product of step 3: L-Homoserine => O-Phospho-L-homoserine. Reaction R01771. No gene is listed for this step.
(7) O-Phospho-L-homoserine => L-Cystathionine. Reaction R13363. No gene is listed for this step.
(8) L-Cystathionine => L-Homocysteine. L-Cystathionine + H2O <=> L-Homocysteine + Ammonia + Pyruvate (R01286, EC 4.4.1.13). Catalysed by cysteine-S-conjugate beta-lyase: CDO87_06360.
(9) L-Homocysteine => L-Methionine. 5-Methyltetrahydrofolate + L-Homocysteine <=> Tetrahydrofolate + L-Methionine (R00946, EC 2.1.1.13). Catalysed by 5-methyltetrahydrofolate--homocysteine methyltransferase: CDO87_20370, CDO87_21950.

Reaction sequence 3 (genes listed for only part of it)
(1) L-Methionine => S-Adenosyl-L-methionine. Orthophosphate + Diphosphate + S-Adenosyl-L-methionine <=> ATP + L-Methionine + H2O (R00177, EC 2.5.1.6). Catalysed by S-adenosylmethionine synthetase: CDO87_07045.
(2) S-Adenosyl-L-methionine => S-Adenosyl-L-homocysteine. S-Adenosyl-L-methionine + DNA cytosine <=> S-Adenosyl-L-homocysteine + 5-Methylcytosine in DNA (R04858, EC 2.1.1.37). Catalysed by DNA (cytosine-5)-methyltransferase 1: CDO87_12565.
(3) S-Adenosyl-L-homocysteine => L-Homocysteine. S-Adenosyl-L-homocysteine + H2O <=> Adenosine + L-Homocysteine (R00192, EC 3.13.2.1). Catalysed by adenosylhomocysteinase: CDO87_10655.
(4) L-Serine + L-Homocysteine => L-Cystathionine. Reaction R01290. No gene is listed for this step.

Further reactions
* S-Adenosyl-L-methionine => S-Adenosylmethioninamine. S-Adenosyl-L-methionine + H+ <=> S-Adenosylmethioninamine + CO2 (R00178, EC 4.1.1.50). Catalysed by S-adenosylmethionine decarboxylase: speD (CDO87_19730), speD (CDO87_07350).
* S-Adenosylmethioninamine => 5'-Methylthioadenosine. S-Adenosylmethioninamine + Putrescine <=> 5'-Methylthioadenosine + Spermidine (R01920, EC 2.5.1.16). Catalysed by spermidine synthase: CDO87_19725, CDO87_17665.
* 5'-Methylthioadenosine => S-Methyl-5-thio-D-ribose 1-phosphate. 5'-Methylthioadenosine + Orthophosphate <=> Adenine + S-Methyl-5-thio-D-ribose 1-phosphate (R01402, EC 2.4.2.28). Catalysed by 5'-methylthioadenosine phosphorylase: CDO87_16100, CDO87_22375; purine-nucleoside/S-methyl-5'-thioadenosine phosphorylase / adenosine deaminase: CDO87_07465.
* Methanethiol => L-Methionine. O-Acetyl-L-homoserine + Methanethiol <=> L-Methionine + Acetate (R00651, EC 2.5.1.49). Catalysed by O-acetylhomoserine (thiol)-lyase: CDO87_01770.
* 5'-Methylthioadenosine => 5'-S-Methyl-5'-thioinosine. 5'-Methylthioadenosine + H2O <=> 5'-S-Methyl-5'-thioinosine + Ammonia (R09660, EC 3.5.4.31). Catalysed by 5-methylthioadenosine/S-adenosylhomocysteine deaminase: CDO87_14860, CDO87_14925.
* S-Adenosyl-L-methionine => N-Acyl-L-homoserine lactone + 5'-Methylthioadenosine. Acyl-[acyl-carrier protein] + S-Adenosyl-L-methionine <=> Acyl-carrier protein + 5'-Methylthioadenosine + N-Acyl-L-homoserine lactone (R08940, EC 2.3.1.184). Catalysed by acyl homoserine lactone synthase: CDO87_04285.
* S-Inosyl-L-homocysteine => S-Adenosyl-L-homocysteine. S-Adenosyl-L-homocysteine + H2O <=> S-Inosyl-L-homocysteine + Ammonia (R00193, EC 3.5.4.28). Catalysed by 5-methylthioadenosine/S-adenosylhomocysteine deaminase: CDO87_14860, CDO87_14925.
* L-Homoserine => O-Acetyl-L-homoserine. Acetyl-CoA + L-Homoserine <=> CoA + O-Acetyl-L-homoserine (R01776, EC 2.3.1.31). Catalysed by homoserine O-succinyltransferase/O-acetyltransferase: CDO87_19790.
* O-Acetyl-L-homoserine => L-Homocysteine. O-Acetyl-L-homoserine + Hydrogen sulfide <=> L-Homocysteine + Acetate (R01287, EC 2.5.1.49). Catalysed by O-acetylhomoserine (thiol)-lyase: CDO87_01770.
* O-Acetyl-L-homoserine => L-Homocysteine. O-Acetyl-L-homoserine + Thiosulfate + Thioredoxin + H+ <=> L-Homocysteine + Sulfite + Thioredoxin disulfide + Acetate (R02026). Catalysed by O-acetylhomoserine (thiol)-lyase: CDO87_01770.
* 2-Oxobutanoate <=> (S)-2-Aminobutanoate. (S)-2-Aminobutanoate + 2-Oxoglutarate <=> 2-Oxobutanoate + L-Glutamate (R10991, EC 2.6.1.42). Catalysed by branched-chain amino acid aminotransferase: CDO87_04640, CDO87_05125.
* (S)-2-Aminobutanoate => gamma-L-Glutamyl-L-2-aminobutyrate. ATP + L-Glutamate + (S)-2-Aminobutanoate <=> ADP + Orthophosphate + gamma-L-Glutamyl-L-2-aminobutyrate (R10993, EC 6.3.2.2). Catalysed by glutamate---cysteine ligase: CDO87_04855.
* gamma-L-Glutamyl-L-2-aminobutyrate => Ophthalmate. ATP + gamma-L-Glutamyl-L-2-aminobutyrate + Glycine <=> ADP + Orthophosphate + Ophthalmate (R10994, EC 6.3.2.3). Catalysed by glutathione synthase: CDO87_08485.
* O-Succinyl-L-homoserine => L-Homocysteine. O-Succinyl-L-homoserine + Hydrogen sulfide <=> L-Homocysteine + Succinate (R01288, EC 2.5.1.-). Catalysed by O-succinylhomoserine sulfhydrylase: CDO87_17310.
* L-Cysteine <=> Pyruvate. L-Cysteine + H2O <=> Hydrogen sulfide + Pyruvate + Ammonia (R00782, EC 4.4.1.13). Catalysed by cysteine-S-conjugate beta-lyase: CDO87_06360.
* 3-Sulfino-L-alanine => 3-Sulfinylpyruvate. 3-Sulfino-L-alanine + 2-Oxoglutarate <=> 3-Sulfinylpyruvate + L-Glutamate (R02619, EC 2.6.1.1). Catalysed by aspartate aminotransferase: CDO87_23355, CDO87_07195, CDO87_02310; aspartate aminotransferase: CDO87_06875.
* Mercaptopyruvate => 3-Mercaptolactate. 3-Mercaptolactate + NAD+ <=> Mercaptopyruvate + NADH + H+ (R03104, EC 1.1.1.27). Catalysed by L-lactate dehydrogenase: CDO87_11845.
* Mercaptopyruvate => Pyruvate. Mercaptopyruvate + Thioredoxin <=> Hydrogen sulfide + Pyruvate + Thioredoxin disulfide (R03105, EC 2.8.1.2). Catalysed by thiosulfate/3-mercaptopyruvate sulfurtransferase: CDO87_06880.
* L-Cysteine <=> Mercaptopyruvate. L-Cysteine + 2-Oxoglutarate <=> Mercaptopyruvate + Glutamate (R00896, EC 2.6.1.1). Catalysed by aspartate aminotransferase: CDO87_23355, CDO87_07195, CDO87_02310; aspartate aminotransferase: CDO87_06875.
* L-Cysteate <=> 3-Sulfopyruvate. L-Cysteate + 2-Oxoglutarate <=> 3-Sulfopyruvate + L-Glutamate (R02433, EC 2.6.1.1). Catalysed by aspartate aminotransferase: CDO87_23355, CDO87_07195, CDO87_02310; aspartate aminotransferase: CDO87_06875.
* L-Cysteate => HSO3- + Pyruvate. L-Cysteate + H2O <=> Pyruvate + HSO3- + Ammonia (R07634, EC 4.4.1.25). Catalysed by L-cysteate sulfo-lyase: CDO87_14615.
* L-Cystine => Thiocysteine. L-Cystine + H2O <=> Pyruvate + Ammonia + Thiocysteine (R02408, EC 4.4.1.13). Catalysed by cysteine-S-conjugate beta-lyase: CDO87_06360.
* L-Serine => Dehydroalanine. L-Serine <=> Dehydroalanine + H2O (R00590, EC 4.3.1.17). Catalysed by L-serine dehydratase: CDO87_18280.
* O-Phospho-L-serine <=> 3-Phosphonooxypyruvate. O-Phospho-L-serine + 2-Oxoglutarate <=> 3-Phosphonooxypyruvate + L-Glutamate (R04173, EC 2.6.1.52). Catalysed by phosphoserine aminotransferase: CDO87_08890.
* 3-Phosphonooxypyruvate <=> 3-Phospho-D-glycerate. 3-Phospho-D-glycerate + NAD+ <=> 3-Phosphonooxypyruvate + NADH + H+ (R01513, EC 1.1.1.95). Catalysed by D-3-phosphoglycerate dehydrogenase / 2-oxoglutarate reductase: CDO87_11690, CDO87_26085, CDO87_08885, CDO87_22185.
* O-Phospho-L-serine => L-Cysteine. O-Phospho-L-serine + Hydrogen sulfide <=> L-Cysteine + Orthophosphate (R07274, EC 2.5.1.47). Catalysed by cysteine synthase: CDO87_00085, CDO87_11930.
* (2R)-3-Sulfolactate <=> 3-Sulfopyruvate. (2R)-3-Sulfolactate + NAD+ <=> 3-Sulfopyruvate + NADH + H+ (R07136, EC 1.1.1.37). Catalysed by malate dehydrogenase: mdh (CDO87_04405).
* D-Cysteate + H2O <=> Pyruvate + HSO3- + Ammonia (R13759). Catalysed by L-cysteate sulfo-lyase: CDO87_14615.

Name of this pathway: Cysteine and methionine metabolism - Sagittula sp. P11
KEGG pathway sagu00270
Class: Metabolism > Amino acid metabolism

Cysteine and methionine are sulfur-containing amino acids. Cysteine is synthesized from serine through different pathways in different organism groups. In bacteria and plants, cysteine is converted from serine (via acetylserine) by transfer of hydrogen sulfide. In animals, methionine-derived homocysteine is used as sulfur source and its condensation product with serine (cystathionine) is converted to cysteine. Cysteine is metabolized to pyruvate in multiple routes. Methionine is an essential amino acid, which animals cannot synthesize. In bacteria and plants, methionine is synthesized from aspartate. S-Adenosylmethionine (SAM), synthesized from methionine and ATP, is a methyl group donor in many important transfer reactions including DNA methylation for regulation of gene expression. SAM may also be used to regenerate methionine in the methionine salvage pathway.

Modules complete in this genome
* Cysteine biosynthesis, serine => cysteine (M00021)
